Cardiolipin Biosynthesis CL(14:0/18:0/20:1(11Z)/20:4(8Z,11Z,14Z,17Z)) (SMP0096745, PW097768)

Organism: Drosophila melanogaster
Category: Metabolic

Summary
Cardiolipin (CL) is an important component of the inner mitochondrial membrane where it constitutes about 20% of the total lipid composition. It is essential for the optimal function of numerous enzymes that are involved in mitochondrial energy metabolism (Wikipedia). Cardiolipin biosynthesis occurs mainly in the mitochondria, but there also exists an alternative synthesis route for CDP-diacylglycerol that takes place in the endoplasmic reticulum. This second route may supplement this pathway. All membrane-localized enzymes are coloured dark green in the image. First, dihydroxyacetone phosphate (or glycerone phosphate) from glycolysis is used by the cytosolic enzyme glycerol-3-phosphate dehydrogenase [NAD(+)] to synthesize sn-glycerol 3-phosphate. Second, the mitochondrial outer membrane enzyme glycerol-3-phosphate acyltransferase esterifies an acyl-group to the sn-1 position of sn-glycerol 3-phosphate to form 1-acyl-sn-glycerol 3-phosphate (lysophosphatidic acid or LPA). Third, the enzyme 1-acyl-sn-glycerol-3-phosphate acyltransferase converts LPA into phosphatidic acid (PA or 1,2-diacyl-sn-glycerol 3-phosphate) by esterifying an acyl-group to the sn-2 position of the glycerol backbone. PA is then transferred to the inner mitochondrial membrane to continue cardiolipin synthesis. Fourth, magnesium-dependent phosphatidate cytidylyltransferase catalyzes the conversion of PA into CDP-diacylglycerol. Fifth, CDP-diacylglycerol--glycerol-3-phosphate 3-phosphatidyltransferase synthesizes phosphatidylglycerophosphate (PGP). Sixth, phosphatidylglycerophosphatase and protein-tyrosine phosphatase dephosphorylates PGP to form phosphatidylglycerol (PG). Last, cardiolipin synthase catalyzes the synthesis of cardiolipin by transferring a phosphatidyl group from a second CDP-diacylglycerol to PG. It requires a divalent metal cation cofactor.

Reactions and transport
1. NADH + Dihydroxyacetone phosphate + Hydrogen Ion => NAD + Glycerol 3-phosphate; catalyst: Glycerol-3-phosphate dehydrogenase [NAD(+)], cytoplasmic (Gpdh)
2. Tetradecanoyl-CoA + Glycerol 3-phosphate => Coenzyme A + LPA(14:0/0:0); catalyst: BcDNA.GH07066 (mino)
3. Stearoyl-CoA + LPA(14:0/0:0) => Coenzyme A + PA(14:0/18:0); catalyst: 1-acyl-sn-glycerol-3-phosphate acyltransferase (Agpat1)
4. Transport: PA(14:0/18:0) [Mitochondrial Outer Membrane] => PA(14:0/18:0) [Mitochondrial Inner Membrane]
5. Cytidine triphosphate + PA(14:0/18:0) => CDP-DG(14:0/18:0) + Pyrophosphate; catalyst: Phosphatidate cytidylyltransferase (CdsA-RA); EC 2.7.7.41
6. CDP-DG(14:0/18:0) + Glycerol 3-phosphate => Cytidine monophosphate + PGP(14:0/18:0); catalyst: CDP-diacylglycerol--glycerol-3-phosphate 3-phosphatidyltransferase (PL D); EC 2.7.8.5
7. Water + PGP(14:0/18:0) => PG(14:0/18:0) + Phosphate; catalyst: Phosphatidylglycerophosphatase and protein-tyrosine phosphatase 1 (PTPMT1)
8. CDP-DG(20:1(11Z)/20:4(8Z,11Z,14Z,17Z)) + PG(14:0/18:0) => Cytidine monophosphate + CL(14:0/18:0/20:1(11Z)/20:4(8Z,11Z,14Z,17Z)); catalyst: Probable cardiolipin synthase (CMP-forming) (CLS)

Linked pathways
Glycolysis via Dihydroxyacetone phosphate

Proteins
Phosphatidate cytidylyltransferase (CdsA-RA, B6IDT4); BcDNA.GH07066 (mino, Q9Y137); 1-acyl-sn-glycerol-3-phosphate acyltransferase (Agpat1, Q9VYJ4); Glycerol-3-phosphate dehydrogenase [NAD(+)], cytoplasmic (Gpdh, Q9VML0); CDP-diacylglycerol--glycerol-3-phosphate 3-phosphatidyltransferase (PL D, Q9VE36); Phosphatidylglycerophosphatase and protein-tyrosine phosphatase 1 (PTPMT1, Q9VCI6); Probable cardiolipin synthase (CMP-forming) (CLS, Q9VBN4)

Metabolites
CDP-DG(14:0/18:0); CDP-DG(20:1(11Z)/20:4(8Z,11Z,14Z,17Z)); CL(14:0/18:0/20:1(11Z)/20:4(8Z,11Z,14Z,17Z)); Coenzyme A; Cytidine monophosphate; Cytidine triphosphate; Dihydroxyacetone phosphate; Glycerol 3-phosphate; Hydrogen Ion; LPA(14:0/0:0); NAD; NADH; PA(14:0/18:0); PG(14:0/18:0); PGP(14:0/18:0); Phosphate; Pyrophosphate; Stearoyl-CoA; Tetradecanoyl-CoA; Water